A KEGG organism pathway
Organism: Staphylococcus aureus CA-347 (MRSA) (Prokaryotes > Bacteria > Bacilli > Staphylococcus)
The steps and any description are KEGG's general ones. This genome's genes are matched to them by orthology.

Reaction sequence 1 (genes listed for only part of it)
1. Pyruvate => (R)-2-Methylmalate. Reaction R07399. No gene is listed for this step.
2. (R)-2-Methylmalate <=> 2-Methylmaleate. (R)-2-Methylmalate <=> 2-Methylmaleate + H2O (R03896, EC 4.2.1.35). Catalysed by 3-isopropylmalate/(R)-2-methylmalate dehydratase large subunit: leuC (CA347_2131); 3-isopropylmalate/(R)-2-methylmalate dehydratase small subunit: leuD (CA347_2132).
3. 2-Methylmaleate <=> D-erythro-3-Methylmalate. 2-Methylmaleate + H2O <=> D-erythro-3-Methylmalate (R03898, EC 4.2.1.35). Catalysed by 3-isopropylmalate/(R)-2-methylmalate dehydratase large subunit: leuC; 3-isopropylmalate/(R)-2-methylmalate dehydratase small subunit: leuD.
4. D-erythro-3-Methylmalate <=> 2-Oxobutanoate. 2-Oxobutanoate + CO2 + NADH + H+ <=> D-erythro-3-Methylmalate + NAD+ (R00994, EC 1.1.1.85). Catalysed by 3-isopropylmalate dehydrogenase: leuB (CA347_2130).

Further reactions
- Pyruvate => (S)-2-Acetolactate. (S)-2-Acetolactate + CO2 <=> 2 Pyruvate (R00226, EC 2.2.1.6). Catalysed by acetolactate synthase I/II/III large subunit: ilvB (CA347_2126), alsS (CA347_2296); acetolactate synthase I/III small subunit: CA347_2127.
- (S)-2-Acetolactate => (R)-Acetoin. (S)-2-Acetolactate <=> (R)-Acetoin + CO2 (R02948, EC 4.1.1.5). Catalysed by acetolactate decarboxylase: budA (CA347_2295), budA (CA347_2677).
- Itaconate <=> Itaconyl-CoA. ATP + Itaconate + CoA <=> ADP + Orthophosphate + Itaconyl-CoA (R02404, EC 6.2.1.5). Catalysed by succinyl-CoA synthetase alpha subunit: sucD (CA347_1163); succinyl-CoA synthetase beta subunit: sucC (CA347_1162).

Name of this pathway: C5-Branched dibasic acid metabolism - Staphylococcus aureus CA-347 (MRSA)
KEGG pathway sauc00660
Class: Metabolism > Carbohydrate metabolism
